Triacylglycerol Degradation TG(20:1(11Z)/20:1(13Z)/18:1(11Z)) (SMP0013728, PW014592)

Organism: Arabidopsis thaliana
Category: Metabolic

Reactions
1. Water + TG(20:1(11Z)/20:1(13Z)/18:1(11Z)) => Hydrogen Ion + DG(20:1(11Z)/20:1(13Z)/0:0) + cis-Vaccenic acid; enzyme: triacylglycerol lipase (SDP1); EC 3.1.1.3
2. Water + DG(20:1(11Z)/20:1(13Z)/0:0) => Hydrogen Ion + MG(0:0/20:1(13Z)/0:0) + 11Z-Eicosenoic acid; enzyme: diglyceride lipase (?); EC 3.1.1.34/3.1.1.79
3. MG(0:0/20:1(13Z)/0:0) => MG(20:1(13Z)/0:0/0:0); spontaneous
4. Water + MG(20:1(13Z)/0:0/0:0) => Glycerol + Paullinic acid + Hydrogen Ion; enzyme: acylhydrolase (DSEL); EC 3.1.1.23
5. Glycerol + Adenosine triphosphate <=> Adenosine diphosphate + Hydrogen Ion + Glycerol 3-phosphate; enzyme: glycerol kinase (NHO1); EC 2.7.1.30
6. Transport: Glycerol 3-phosphate [Cytosol] => Glycerol 3-phosphate [Mitochondrial Inner Membrane]; transporter: glycerol 3-phosphate transporter (?)
7. Glycerol 3-phosphate + an electron-transfer quinone => Glycerone phosphate + electron-transfer quinol; enzyme: glycerol-3-phosphate dehydrogenase (SDP6); EC 1.1.5.3

Linked pathways
diacylglycerol and triacylglycerol biosynthesis via TG(20:1(11Z)/20:1(13Z)/18:1(11Z))

Proteins
glycerol kinase (NHO1, Q9M8L4); acylhydrolase (DSEL, O49523); glycerol 3-phosphate transporter (?, Z0Z000); glycerol-3-phosphate dehydrogenase (SDP6, Q9SS48); diglyceride lipase (?, Z0Z000); triacylglycerol lipase (SDP1, Q9LZA6)

Metabolites
11Z-Eicosenoic acid; Adenosine diphosphate; Adenosine triphosphate; DG(20:1(11Z)/20:1(13Z)/0:0); Glycerol; Glycerol 3-phosphate; Glycerone phosphate; Hydrogen Ion; MG(0:0/20:1(13Z)/0:0); MG(20:1(13Z)/0:0/0:0); Paullinic acid; TG(20:1(11Z)/20:1(13Z)/18:1(11Z)); Water; an electron-transfer quinone; cis-Vaccenic acid; electron-transfer quinol

Summary
In higher plants, the primary seed storage reserve is triacylglycerol rather than carbohydrates. Thus, triacylglycerol degradation is an important pathway from which plants obtain energy for growth. First, triacylglycerol lipase, an enzyme localized to the oil body (storage vacuole) membrane, catalyzes the conversion of a triglyceride into a 1,2-diglyceride. Second, the predicted enzyme diglyceride lipase (coloured orange in the image) is theorized to catalyze the conversion of a 1,2-diglyceride iinto a 2-acylglycerol. Third, a 2-acylglycerol is spontaneously converted into a 1-monoglyceride. Fourth, acylhydrolase catalyzes the conversion of a 1-monoglyceride into glycerol. Fifth, glycerol kinase catalyzes the conversion of glycerol into glycerol 3-phosphate. Sixth, glycerol-3-phosphate dehydrogenase (coloured dark green in the image), localized to the mitochondrial inner membrane, catalyzes the conversion of glycerol 3-phosphate into glycerone phosphate.

References
PMID 22303259, PMID 21477884, PMID 14756771, PMID 12586344